Carbon fixation pathways in prokaryotes in Helicobacter pylori Shi169
Subsystem of Path2Models BMID000000142527, a genome-scale metabolic model of Helicobacter pylori Shi169. It holds 15 reactions and 24 genes.
The model assigns no subsystems; reactions are grouped by the KEGG pathway of their KEGG reaction, so a group may be only a fragment of its pathway. Arrows are two-way because the pipeline did not curate directions.

- 2 H(+) + CO(2) + 2 reduced ferredoxin + succinyl-CoA(5-) <-> CoA + 2 oxidized ferredoxin + 2-oxoglutarate in the intracellular. 2-oxoglutarate:ferredoxin oxidoreductase (decarboxylating) (EC 1.2.7.3), encoded by HPSH169_03035 or HPSH169_03040 or HPSH169_03045 or HPSH169_03050. KEGG R01197.
- CO(2) + 2-oxoglutarate + NADPH <-> NADP(+) + isocitrate(3-) in the intracellular. Isocitrate:NADP+ oxidoreductase (decarboxylating) (EC 1.1.1.42), encoded by HPSH169_00125. KEGG R00267.
- H2O + cis-aconitate(3-) <-> isocitrate(3-) in the intracellular. isocitrate hydro-lyase (cis-aconitate-forming) (EC 4.2.1.3), encoded by HPSH169_03995. KEGG R01900.
- (6R)-5,10-methylenetetrahydrofolate + NADP(+) <-> (6R)-5,10-methenyltetrahydrofolate + NADPH in the intracellular. 5,10-methylenetetrahydrofolate:NADP+ oxidoreductase (EC 1.5.1.5), encoded by HPSH169_02970. KEGG R01220.
- H2O + (6R)-5,10-methenyltetrahydrofolate <-> H(+) + 10-formyltetrahydrofolate(2-) in the intracellular. 5,10-Methenyltetrahydrofolate 5-hydrolase (decyclizing) (EC 3.5.4.9, 6.3.4.3), encoded by HPSH169_02970. KEGG R01655.
- H(+) + CO(2) + reduced ferredoxin + acetyl-CoA(4-) <-> CoA + oxidized ferredoxin + pyruvate in the intracellular. pyruvate:ferredoxin 2-oxidoreductase (CoA-acetylating) (EC 1.2.7.-, 1.2.7.1), encoded by HPSH169_05470 or HPSH169_05475 or HPSH169_05480 or HPSH169_05485. KEGG R01196.
- H2O + pyruvate + ATP <-> 2 H(+) + AMP + phosphoenolpyruvate + phosphate in the intracellular. ATP:pyruvate,water phosphotransferase (EC 2.7.9.2), encoded by HPSH169_00580. KEGG R00199.
- H2O + cis-aconitate(3-) <-> citrate in the intracellular. citrate hydro-lyase (cis-aconitate-forming) (EC 4.2.1.3, 4.2.1.4), encoded by HPSH169_03995. KEGG R01325.
- CoA + citrate + ATP <-> acetyl-CoA(4-) + oxaloacetate + ADP + phosphate in the intracellular. acetyl-CoA:oxaloacetate C-acetyltransferase [(pro-S)-carboxymethyl-forming, ADP-phosphorylating] (EC 2.3.3.8, 4.1.3.6), encoded by HPSH169_00120. KEGG R00352.
- diphosphate(3-) + AMP + acetyl-CoA(4-) <-> CoA + acetate + ATP in the intracellular. Acetate:CoA ligase (AMP-forming) (EC 6.2.1.1), encoded by HPSH169_02195. KEGG R00235.
- CoA + acetoacetyl-CoA(4-) <-> 2 acetyl-CoA(4-) in the intracellular. Acetyl-CoA:acetyl-CoA C-acetyltransferase (EC 2.3.1.16, 2.3.1.9), encoded by HPSH169_03550. KEGG R00238.
- CoA + acetyl phosphate(2-) <-> acetyl-CoA(4-) + phosphate in the intracellular. acetyl-CoA:phosphate acetyltransferase (EC 2.3.1.8), encoded by HPSH169_04590. KEGG R00230.
- H(+) + malonyl-CoA(5-) + ADP + phosphate <-> acetyl-CoA(4-) + ATP + bicarbonate in the intracellular. Acetyl-CoA:carbon-dioxide ligase (ADP-forming) (EC 6.4.1.2), encoded by HPSH169_02870 or HPSH169_04835 or HPSH169_05345 or HPSH169_05350. KEGG R00742.
- H(+) + succinate(2-) + FAD <-> H(+) + FADH2 + fumarate(2-) in the intracellular. Succinate:(acceptor) oxidoreductase (EC 1.3.5.1, 1.3.99.1), encoded by HPSH169_00940 or HPSH169_00945 or HPSH169_00950. KEGG R00408.
- H2O + fumarate(2-) <-> (S)-malate in the intracellular. (S)-malate hydro-lyase (fumarate-forming) (EC 4.2.1.2), encoded by HPSH169_06580. KEGG R01082.